sucrose degradation IV (sucrose phosphorylase) in an organism or community that the file does not name
Subsystem of UTI89 (PaulineGHG/aucomana), a genome-scale metabolic model of an organism or community that the file does not name. It holds 4 reactions and 7 genes.

1. putative sucrose phosphorylase (SUCROSE-PHOSPHORYLASE-RXN)
   sucrose + phosphate → β-D-fructofuranose + α-D-glucopyranose 1-phosphate  (cytosol)
   Genes: UTI89_C1579

2. hypothetical protein (FRUCTOKINASE-RXN)
   β-D-fructofuranose + ATP → H+ + β-D-fructofuranose 6-phosphate + ADP  (cytosol)
   Genes: (UTI89_C0415) or (UTI89_C3698 and UTI89_C3691)

3. glucose-6-phosphate isomerase (PGLUCISOM-RXN)
   D-glucopyranose 6-phosphate ⇌ β-D-fructofuranose 6-phosphate  (cytosol)
   Genes: UTI89_C4593

4. phosphoglucomutase (PHOSPHOGLUCMUT-RXN)
   α-D-glucopyranose 1-phosphate ⇌ D-glucopyranose 6-phosphate  (cytosol)
   Genes: (UTI89_C0693) or (UTI89_C3608)

Genes: UTI89_C0415, UTI89_C3698, UTI89_C3691, UTI89_C4593, UTI89_C0693, UTI89_C3608, UTI89_C1579